Pyrimidine metabolism in an organism or community that the file does not name
Subsystem of E_eligens (behzadk/ParaGEM), a genome-scale metabolic model of an organism or community that the file does not name. It holds 3 reactions and 4 genes.
The model file names no subsystems; reactions are grouped by the subsystem or pathway that their identifiers have in BiGG, VMH, KEGG or MetaCyc, so a group may be only a fragment of its pathway.

1. DCMP deaminase (DCMPDA), EC 3.5.4.12
   DCMP + H+ + H2O <-> DUMP + Ammonium  (cytosol)
   Genes: ACR72927_1 or ACR73620_1

2. Pyrimidine-nucleoside phosphorylase (cytosine) (PYNP1), EC 2.4.2.2
   Cytosine + Alpha-D-Ribose 1-phosphate -> Cytidine + Phosphate  (cytosol)
   Genes: ACR72112_1

3. Uridine kinase (ITP:Uridine) (URIK3), EC 2.7.1.48
   ITP + Uridine -> H+ + IDP + UMP  (cytosol)
   Genes: ACR71692_1